One subsystem of SRR9220024.asm1 (Gibbons-Lab/2021_microbiome_course_data), a genome-scale metabolic model of an organism or community that the file does not name: 3 reactions and 3 genes.
The model file names no subsystems; reactions are grouped by the subsystem or pathway that their identifiers have in BiGG, VMH, KEGG or MetaCyc, so a group may be only a fragment of its pathway.

reaction | equation | compartment | EC | gene rule | PMID
Nicotinate-mononucleotide adenylyltransferase | ATP + Deamino-NAD+ + L-Glutamine + H2O → AMP + L-Glutamate + H+ + NAD+ + Diphosphate | cytosol | 6.3.5.1 | k141_15_147 | -
Purine nucleoside phosphorylase | Phosphate + N Ribosylnicotinamide ⇌ H+ + Nicotinamide + Alpha-D-Ribose 1-phosphate | cytosol | 2.4.2.1 | k141_6_132 or k141_6_133 | -
Nucleotide phosphatase | H+ + Nicotinate + Alpha-D-Ribose 1-phosphate → Nicotinate D-ribonucleoside + Phosphate | cytosol | 2.4.2.1 | k141_6_133 | -

Genes: k141_15_147, k141_6_133, k141_6_132

Subsystem: NAD Metabolism